One subsystem of Path2Models BMID000000141082, a genome-scale metabolic model of Melissococcus plutonius (strain ATCC 35311 / CIP 104052 / LMG 20360 / NCIMB 702443): 3 reactions and 4 genes.
The model assigns no subsystems; reactions are grouped by the KEGG pathway of their KEGG reaction, so a group may be only a fragment of its pathway. Arrows are two-way because the pipeline did not curate directions.

1. retinol:NAD+ oxidoreductase, EC 1.1.1.1, 1.1.1.105
   H(+) + NADH(2-) + retinal <=> all-trans-retinol + NAD(+)  (intracellular)
   Genes: MPTP_0096

2. retinol: NADP+ oxidoreductase, EC 1.1.1.-, 1.1.1.105, 1.1.1.300
   H(+) + retinal + NADPH <=> all-trans-retinol + NADP(+)  (intracellular)
   Genes: MPTP_0096

3. retinyl-palmitate palmitohydrolase, EC 3.1.1.-, 3.1.1.1, 3.1.1.13, 3.1.1.21, 3.1.1.3, 3.1.1.64
   H2O + all-trans-retinyl palmitate <=> H(+) + palmitate + all-trans-retinol  (intracellular)
   Genes: MetaCyc_GH20_225_MONOMER or MetaCyc_GH20_1195_MONOMER or MetaCyc_GH20_1575_MONOMER

Genes: MPTP_0096, MetaCyc_GH20_225_MONOMER, MetaCyc_GH20_1195_MONOMER, MetaCyc_GH20_1575_MONOMER

Subsystem: Retinol metabolism